EMBL GEMs Hydrotalea flava: Tyrosine, Tryptophan, and Phenylalanine Metabolism
Organism: Hydrotalea flava
16 reactions and 12 genes.
The model file names no subsystems; reactions are grouped by the subsystem or pathway that their identifiers have in BiGG, VMH, KEGG or MetaCyc, so a group may be only a fragment of its pathway.

1. Anthranilate synthase (ANS), EC 4.1.3.27
   Chorismate + L-Glutamine => Anthranilate + L-Glutamate + H+ + Pyruvate  (cytosol)
   Genes: WP_074417913.1 or WP_074417914.1 or (WP_074417913.1 and WP_074417929.1)

2. Anthranilate phosphoribosyltransferase (ANPRT), EC 2.4.2.18
   Anthranilate + 5-Phospho-alpha-D-ribose 1-diphosphate => Diphosphate + N-(5-Phospho-D-ribosyl)anthranilate  (cytosol)
   Genes: WP_074417913.1 or WP_074417914.1

3. Phosphoribosylanthranilate isomerase (irreversible) (PRAIi), EC 5.3.1.24
   N-(5-Phospho-D-ribosyl)anthranilate => 1-(2-Carboxyphenylamino)-1-deoxy-D-ribulose 5-phosphate  (cytosol)
   Genes: WP_074417916.1

4. Indole-3-glycerol-phosphate synthase (IGPS), EC 4.1.1.48
   1-(2-Carboxyphenylamino)-1-deoxy-D-ribulose 5-phosphate + H+ => C'-(3-Indolyl)-glycerol 3-phosphate + CO2 + H2O  (cytosol)
   Genes: WP_074417915.1

5. Tryptophan synthase (indoleglycerol phosphate) (TRPS1), EC 4.2.1.20
   C'-(3-Indolyl)-glycerol 3-phosphate + L-Serine => Glyceraldehyde 3-phosphate + H2O + L-Tryptophan  (cytosol)
   Genes: WP_074417919.1 or (WP_074417917.1 and WP_074417919.1)

6. Tryptophan synthase (indoleglycerol phosphate) (TRPS3), EC 4.2.1.20
   C'-(3-Indolyl)-glycerol 3-phosphate => Glyceraldehyde 3-phosphate + Indole  (cytosol)
   Genes: WP_074417919.1

7. Tryptophan synthase (indole) (TRPS2), EC 4.2.1.20
   Indole + L-Serine => H2O + L-Tryptophan  (cytosol)
   Genes: WP_074417917.1

8. Phenylalanine transaminase (PHETA1), EC 2.6.1.9
   2-Oxoglutarate + L-Phenylalanine <=> L-Glutamate + Phenylpyruvate  (cytosol)
   Genes: WP_074420752.1 or WP_075051596.1

9. Tyrosine transaminase (TYRTA), EC 2.6.1.1, 2.6.1.5, 2.6.1.57
   2-Oxoglutarate + L-Tyrosine <=> 3-(4-Hydroxyphenyl)pyruvate + L-Glutamate  (cytosol)
   Genes: WP_074420752.1 or WP_075051596.1

10. Chorismate mutase (CHORM), EC 5.4.99.5
   Chorismate => Prephenate  (cytosol)

11. Prephenate dehydrogenase (PPND), EC 1.3.1.12
   NAD+ + Prephenate => 3-(4-Hydroxyphenyl)pyruvate + CO2 + NADH  (cytosol)

12. Prephenate dehydratase (PPNDH), EC 4.2.1.91
   H+ + Prephenate => CO2 + H2O + Phenylpyruvate  (cytosol)

13. 3-deoxy-D-arabino-heptulosonate 7-phosphate synthetase (DDPA), EC 2.5.1.54
   D-Erythrose 4-phosphate + H2O + Phosphoenolpyruvate => 2-Dehydro-3-deoxy-D-arabino-heptonate 7-phosphate + Phosphate  (cytosol)

14. 3-dehydroquinate synthase (DHQS), EC 4.2.3.4
   2-Dehydro-3-deoxy-D-arabino-heptonate 7-phosphate => 3-Dehydroquinate + Phosphate  (cytosol)
   Genes: WP_074417558.1

15. 3-dehydroquinate dehydratase, irreversible (DHQTi), EC 4.2.1.10
   3-Dehydroquinate => 3-Dehydroshikimate + H2O  (cytosol)
   Genes: WP_074418016.1

16. Shikimate dehydrogenase (SHK3Dr), EC 1.1.1.282
   3-Dehydroshikimate + H+ + NADPH <=> NADP+ + Shikimate  (cytosol)
   Genes: WP_075051491.1

Genes: WP_074417913.1, WP_074417914.1, WP_074417929.1, WP_074417558.1, WP_074418016.1, WP_074417915.1, WP_074420752.1, WP_075051596.1, WP_074417916.1, WP_075051491.1, WP_074417919.1, WP_074417917.1